One subsystem of universe_draft (cdanielmachado/carveme), a genome-scale metabolic model of an organism or community that the file does not name: 119 reactions.
The model file names no subsystems; reactions are grouped by the subsystem or pathway that their identifiers have in BiGG, VMH, KEGG or MetaCyc, so a group may be only a fragment of its pathway.

1. 1-Aminocyclopropane-1-carboxylate transport, chloroplast
   1-Aminocyclopropane-1-carboxylate [cytosol] <=> 1-Aminocyclopropane-1-carboxylate [chloroplast]

2. 2,3-Dihydroxy-3-methylbutanoate transport, chloroplast
   (R)-2,3-Dihydroxy-3-methylbutanoate [cytosol] <=> (R)-2,3-Dihydroxy-3-methylbutanoate [chloroplast]

3. 2,3-Dihydroxy-3-methylpentanoate transport, chloroplast
   (R)-2,3-Dihydroxy-3-methylpentanoate [cytosol] <=> (R)-2,3-Dihydroxy-3-methylpentanoate [chloroplast]

4. 2-Phosphoglycolate transport via passive diffusion, chloroplast
   2-Phosphoglycolate [chloroplast] <=> 2-Phosphoglycolate [cytosol]

5. Glycerate transport, chloroplast
   D-Glycerate 2-phosphate [cytosol] <=> D-Glycerate 2-phosphate [chloroplast]

6. 3-Carboxy-3-hydroxy-4-methylpentanoate transport, chloroplast
   3-Carboxy-3-hydroxy-4-methylpentanoate [cytosol] <=> 3-Carboxy-3-hydroxy-4-methylpentanoate [chloroplast]

7. 3-Methyl-2-oxobutanoate transport, chloroplast
   3-Methyl-2-oxobutanoate [cytosol] <=> 3-Methyl-2-oxobutanoate [chloroplast]

8. 3-Phospho-D-glycerate transport via triose phosphate translocator (from chloroplast)
   3-Phospho-D-glycerate [cytosol] + Phosphate [chloroplast] <=> Phosphate [cytosol] + 3-Phospho-D-glycerate [chloroplast]

9. 4-aminobutanoate transport via diffusion, chloroplast
   4-Aminobutanoate [cytosol] <=> 4-Aminobutanoate [chloroplast]

10. Gamma-aminobutyric acid permease, chloroplast
   4-Aminobutanoate [cytosol] + H+ [cytosol] <=> 4-Aminobutanoate [chloroplast] + H+ [chloroplast]

11. Glutamate:gamma-aminobutyrate antiporter, chloroplast irreversible
   4-Aminobutanoate [cytosol] + L-Glutamate [chloroplast] <=> L-Glutamate [cytosol] + 4-Aminobutanoate [chloroplast]

12. Glutamate:Na+ symporter, chloroplast
   L-Glutamate [chloroplast] + Sodium [chloroplast] <=> L-Glutamate [cytosol] + Sodium [cytosol]

13. Amino acid transporter (glu-L), chloroplast
   L-Glutamate [chloroplast] + H+ [chloroplast] <=> L-Glutamate [cytosol] + H+ [cytosol]

14. Malate/glutamate antiport
   L-Malate [cytosol] + L-Glutamate [chloroplast] <=> L-Glutamate [cytosol] + L-Malate [chloroplast]

15. AKG/malate antiport
   2-Oxoglutarate [cytosol] + L-Malate [chloroplast] <=> L-Malate [cytosol] + 2-Oxoglutarate [chloroplast]

16. 2-oxoglutarate transport to chloroplast by sodium-ion symport
   2-Oxoglutarate [cytosol] + Sodium [cytosol] <=> 2-Oxoglutarate [chloroplast] + Sodium [chloroplast]

17. L-malate transport to chloroplast by sodium-ion symport
   L-Malate [cytosol] + Sodium [cytosol] <=> L-Malate [chloroplast] + Sodium [chloroplast]

18. Malate/oxaloacetate shuttle, chloroplast
   Oxaloacetate [cytosol] + L-Malate [chloroplast] <=> L-Malate [cytosol] + Oxaloacetate [chloroplast]

19. 5-Methylthioadenosine transport via diffusion, chloroplast
   5-Methylthioadenosine [cytosol] <=> 5-Methylthioadenosine [chloroplast]

20. 6-phospho-D-glucono-1,5-lactone transport via diffusion, chloroplast
   6-phospho-D-glucono-1,5-lactone [cytosol] <=> 6-phospho-D-glucono-1,5-lactone [chloroplast]

21. Acetyl-CoA:CoA antiporter, chloroplast
   Acetyl-CoA [cytosol] + CoA [chloroplast] <=> CoA [cytosol] + Acetyl-CoA [chloroplast]

22. Efflux pump for O-acetylserine, chloroplast
   O-Acetyl-L-serine [chloroplast] <=> O-Acetyl-L-serine [cytosol]

23. Acetate transport, chloroplast
   Acetate [cytosol] <=> Acetate [chloroplast]

24. AIR transport, chloroplast
   5-amino-1-(5-phospho-D-ribosyl)imidazole [cytosol] <=> 5-amino-1-(5-phospho-D-ribosyl)imidazole [chloroplast] + H+ [chloroplast]

25. Beta-alanine transport, chloroplast
   Beta-Alanine [cytosol] <=> Beta-Alanine [chloroplast]

26. S-Adenosylmethioninamine transport via diffusion, chloroplast
   S-Adenosylmethioninamine [cytosol] <=> S-Adenosylmethioninamine [chloroplast]

27. S-Adenosyl-L-methionine reversible transport, chloroplast
   S-Adenosyl-L-homocysteine [cytosol] + S-Adenosyl-L-methionine [chloroplast] <=> S-Adenosyl-L-methionine [cytosol] + S-Adenosyl-L-homocysteine [chloroplast]

28. AMP transport, chloroplast
   AMP [cytosol] <=> AMP [chloroplast]

29. Aspartate:Na+ symporter, chloroplast
   L-Aspartate [cytosol] + Sodium [cytosol] <=> L-Aspartate [chloroplast] + Sodium [chloroplast]

30. Amino acid transporter (asp-L), chloroplast
   L-Aspartate [cytosol] + H+ [cytosol] <=> L-Aspartate [chloroplast] + H+ [chloroplast]

31. Aspartate semialdehyde transport, chloroplast
   L-Aspartate 4-semialdehyde [cytosol] <=> L-Aspartate 4-semialdehyde [chloroplast]

32. ADP/ATP transporter, chloroplast
   ADP [cytosol] + 3 H+ [cytosol] + ATP [chloroplast] <=> ATP [cytosol] + ADP [chloroplast] + 3 H+ [chloroplast]

33. CMP transport via diffusion, chloroplast
   CMP [cytosol] <=> CMP [chloroplast]

34. CO2 chloroplast transport
   CO2 [cytosol] <=> CO2 [chloroplast]

35. CoA transporter, chloroplast
   CoA [cytosol] <=> CoA [chloroplast]

36. CTP transport via diffusion, chloroplast
   CTP [cytosol] <=> CTP [chloroplast]

37. Cysteine transport, chloroplast
   L-Cysteine [cytosol] <=> L-Cysteine [chloroplast]

38. Dihydroxyacetone phosphate transport via triose-phosphate translocator (from chloroplast)
   Dihydroxyacetone phosphate [cytosol] + Phosphate [chloroplast] <=> Phosphate [cytosol] + Dihydroxyacetone phosphate [chloroplast]

39. Dimethylallyl-diphosphate transport
   Dimethylallyl diphosphate [chloroplast] <=> Dimethylallyl diphosphate [cytosol]

40. Ethanol transport to chloroplast (diffusion)
   Ethanol [cytosol] <=> Ethanol [chloroplast]

41. Beta-fructose 6-phosphate transport, chloroplast
   Beta-D-Fructose 6-phosphate [chloroplast] <=> Beta-D-Fructose 6-phosphate [cytosol]

42. Fructose-6-phosphate transport via hexose-phosphate translocator, chloroplast
   Phosphate [cytosol] + Beta-D-Fructose 6-phosphate [chloroplast] <=> Beta-D-Fructose 6-phosphate [cytosol] + Phosphate [chloroplast]

43. Fatty acid transport (16:0)
   Hexadecanoate (n-C16:0) [chloroplast] <=> Hexadecanoate (n-C16:0) [cytosol]

44. Fatty acid transport (16:1(9Z))
   Hexadecenoate (n-C16:1) [chloroplast] <=> Hexadecenoate (n-C16:1) [cytosol]

45. Fatty acid transport (18:0)
   Octadecanoate (n-C18:0) [chloroplast] <=> Octadecanoate (n-C18:0) [cytosol]

46. Fatty acid transport (18:1(11Z))
   Octadecenoate (n-C18:1) [chloroplast] <=> Octadecenoate (n-C18:1) [cytosol]

47. Fatty acid transport (18:1(9Z))
   Octadecenoate (18:1(9Z)) [chloroplast] <=> Octadecenoate (18:1(9Z)) [cytosol]

48. FADH2 transport, chloroplast
   FADH2 [cytosol] <=> FADH2 [chloroplast]

49. FAD transport by free diffusion, chloroplast
   FAD [cytosol] <=> FAD [chloroplast]

50. Ferrous iron transport, chloroplast
   Fe2+ [cytosol] <=> Fe2+ [chloroplast]

51. Ferric iron transport (ABC-type), chloroplast, EC 3.6.3.30
   ATP [cytosol] + Fe3+ [cytosol] + H2O [cytosol] <=> ADP [cytosol] + H+ [cytosol] + Phosphate [cytosol] + Fe3+ [chloroplast]

52. Formate transport out via proton symport, chloroplast
   Formate [chloroplast] + H+ [chloroplast] <=> Formate [cytosol] + H+ [cytosol]

53. Farnesyl pyrophosphate transport
   Farnesyl diphosphate [chloroplast] <=> Farnesyl diphosphate [cytosol]

54. Glucose 1-phosphate:pi antiporter, chloroplast
   D-Glucose 1-phosphate [cytosol] + Phosphate [chloroplast] <=> Phosphate [cytosol] + D-Glucose 1-phosphate [chloroplast]

55. Glyceraldehyde 3-phosphate transport via triose-phosphate translocator (from chloroplast)
   Glyceraldehyde 3-phosphate [cytosol] + Phosphate [chloroplast] <=> Phosphate [cytosol] + Glyceraldehyde 3-phosphate [chloroplast]

56. Alpha-glucose 6-phosphate:pi antiporter, chloroplast
   Alpha-D-glucose 6 phosphate [cytosol] + Phosphate [chloroplast] <=> Phosphate [cytosol] + Alpha-D-glucose 6 phosphate [chloroplast]

57. Beta-glucose 6-phosphate:pi antiporter, chloroplast
   Beta D glucose 6 phosphate [cytosol] + Phosphate [chloroplast] <=> Phosphate [cytosol] + Beta D glucose 6 phosphate [chloroplast]

58. Galactose:H+ symporter, chloroplast
   D-Galactose [cytosol] + H+ [cytosol] <=> D-Galactose [chloroplast] + H+ [chloroplast]

59. Vacuolar amino acid transporter (gln-L), chloroplast
   L-Glutamine [cytosol] + H+ [cytosol] <=> L-Glutamine [chloroplast] + H+ [chloroplast]

60. Glycerol 3-phosphate transport (chloroplast)
   Glycerol 3-phosphate [chloroplast] <=> Glycerol 3-phosphate [cytosol]

61. Glycolate transport, chloroplast
   Glycolate [cytosol] <=> Glycolate [chloroplast]

62. Glycerol:H+ symporter, chloroplast
   Glycerol [cytosol] + H+ [cytosol] <=> Glycerol [chloroplast] + H+ [chloroplast]

63. Neutral amino acid transporter (gly), chloroplast
   Glycine [cytosol] + Sodium [cytosol] <=> Glycine [chloroplast] + Sodium [chloroplast]

64. Amino acid transporter (gly), chloroplast
   Glycine [cytosol] + H+ [cytosol] <=> Glycine [chloroplast] + H+ [chloroplast]

65. Geranyl pyrophosphate transport
   Geranyl diphosphate [chloroplast] <=> Geranyl diphosphate [cytosol]

66. H2O transport, chloroplast
   H2O [cytosol] <=> H2O [chloroplast]

67. Hydrogen transport, chloroplast
   H2 [cytosol] <=> H2 [chloroplast]

68. Hco3 transport, chloroplast
   H+ [cytosol] + Bicarbonate [cytosol] <=> H+ [chloroplast] + Bicarbonate [chloroplast]

69. Homocysteine transport, chloropalst
   L-Homocysteine [cytosol] <=> L-Homocysteine [chloroplast]

70. Homogentisate transport
   Homogentisate [cytosol] <=> Homogentisate [chloroplast]

71. Amino acid transporter (his-L), chloroplast
   H+ [cytosol] + L-Histidine [cytosol] <=> H+ [chloroplast] + L-Histidine [chloroplast]

72. Vacuolar amino acid transporter (ile-L), chloroplast
   H+ [cytosol] + L-Isoleucine [cytosol] <=> H+ [chloroplast] + L-Isoleucine [chloroplast]

73. IMP transport, chloroplast
   IMP [cytosol] <=> IMP [chloroplast]

74. Isopentenyl-diphosphate transport
   Isopentenyl diphosphate [chloroplast] <=> Isopentenyl diphosphate [cytosol]

75. Vacuolar amino acid transporter (leu-L), chloroplast
   H+ [cytosol] + L-Leucine [cytosol] <=> H+ [chloroplast] + L-Leucine [chloroplast]

76. Linoleic acid transport, chloroplast
   Lnlc c [cytosol] <=> Lnlc c [chloroplast]

77. Mannose transport, chloroplast
   D-Mannose [cytosol] <=> D-Mannose [chloroplast]

78. 5,10-Methenyltetrahydrofolate uptake carrier, chloroplast
   H+ [cytosol] + 5,10-Methenyltetrahydrofolate [cytosol] <=> H+ [chloroplast] + 5,10-Methenyltetrahydrofolate [chloroplast]

79. Divalent cation (Mg2+) transport system, chloroplast
   Magnesium [cytosol] <=> Magnesium [chloroplast]

80. Na+-translocating F-type ATPase, chloroplast, EC 3.6.3.7
   ATP [chloroplast] + H2O [chloroplast] + Sodium [chloroplast] <=> Sodium [cytosol] + ADP [chloroplast] + H+ [chloroplast] + Phosphate [chloroplast]

81. Na+/H+ antiporter, chloroplast
   Sodium [cytosol] + H+ [chloroplast] <=> H+ [cytosol] + Sodium [chloroplast]

82. Voltage-sensitive Na+ channel, chloroplast
   Sodium [cytosol] <=> Sodium [chloroplast]

83. Nadh transport, chloroplast
   NADH [cytosol] <=> NADH [chloroplast]

84. NADPH transport
   NADPH [chloroplast] <=> NADPH [cytosol]

85. NADP transport  by free diffusion, chloroplast
   NADP+ [cytosol] <=> NADP+ [chloroplast]

86. Nad transport, chloroplast
   NAD+ [cytosol] <=> NAD+ [chloroplast]

87. Ammonia transport, chloroplast
   H+ [cytosol] + Ammonium [cytosol] <=> H+ [chloroplast] + Ammonium [chloroplast]

88. Nitrite transport, chloroplast
   Nitrite [cytosol] <=> Nitrite [chloroplast]

89. O2 transport (diffusion), chloroplast
   O2 [cytosol] <=> O2 [chloroplast]

90. PAPS:PAP antiporter, chloroplast
   Adenosine 3',5'-bisphosphate [cytosol] + 3'-Phosphoadenylyl sulfate [chloroplast] <=> 3'-Phosphoadenylyl sulfate [cytosol] + Adenosine 3',5'-bisphosphate [chloroplast]

91. Phosphoenolpyruvate:Pi antiporter, chloroplast
   Phosphoenolpyruvate [cytosol] + Phosphate [chloroplast] <=> Phosphate [cytosol] + Phosphoenolpyruvate [chloroplast]

92. Protoheme transport (chloroplast)
   Protoheme [chloroplast] <=> Protoheme [cytosol]

93. Phenylalanine transport, chloroplast
   L-Phenylalanine [cytosol] <=> L-Phenylalanine [chloroplast]

94. Pi:Na+ symporter, chloroplast
   Sodium [chloroplast] + Phosphate [chloroplast] <=> Sodium [cytosol] + Phosphate [cytosol]

95. Palmitoyl-CoA transport (chloroplast)
   Palmitoyl-CoA (n-C16:0CoA) [cytosol] <=> Palmitoyl-CoA (n-C16:0CoA) [chloroplast]

96. Propanoate transport, chloroplast
   Propionate (n-C3:0) [cytosol] <=> Propionate (n-C3:0) [chloroplast]

97. Propanoyl-CoA transport, chloroplast
   Propanoyl-CoA [cytosol] <=> Propanoyl-CoA [chloroplast]

98. Prephenate transport, chloroplast
   Prephenate [cytosol] <=> Prephenate [chloroplast]

99. PPI chloroplast transport
   H+ [chloroplast] + Diphosphate [chloroplast] <=> Diphosphate [cytosol]

100. Putrecine:proton antiporter (reversible), chloroplast
   Putrescine [cytosol] + H+ [chloroplast] <=> H+ [cytosol] + Putrescine [chloroplast]

101. Pyruvate transport by free diffusion, chloroplast
   Pyruvate [cytosol] <=> Pyruvate [chloroplast]

102. Ribose 5-phosphate exchange, chloroplast
   Alpha-D-Ribose 5-phosphate [cytosol] <=> Alpha-D-Ribose 5-phosphate [chloroplast]

103. Riboflavin transport, chloroplast
   Riboflavin [cytosol] <=> Riboflavin [chloroplast]

104. Neutral amino acid transporter (ser-L), chloroplast
   Sodium [cytosol] + L-Serine [cytosol] <=> Sodium [chloroplast] + L-Serine [chloroplast]

105. Amino acid transporter (ser-L), chloroplast
   H+ [cytosol] + L-Serine [cytosol] <=> H+ [chloroplast] + L-Serine [chloroplast]

106. Sulfite tranport, chloroplast
   Sulfite [cytosol] <=> Sulfite [chloroplast]

107. Sulfolipid transport (18:1(11Z)/16:0)
   Sulfoquinovosyldiacylglycerol (1-(11Z)-octadecenoyl,2-hexadecanoyl, 18:1(11Z)/16:0) [chloroplast] <=> Sulfoquinovosyldiacylglycerol (1-(11Z)-octadecenoyl,2-hexadecanoyl, 18:1(11Z)/16:0) [cytosol]

108. Sulfolipid transport (18:1(9Z)/16:0)
   Sulfoquinovosyldiacylglycerol (1-(9Z)-octadecenoyl,2-hexadecanoyl, 18:1(9Z)/16:0) [chloroplast] <=> Sulfoquinovosyldiacylglycerol (1-(9Z)-octadecenoyl,2-hexadecanoyl, 18:1(9Z)/16:0) [cytosol]

109. Succinate-fumarate antiport, chloroplast
   Succinate [cytosol] + Fumarate [chloroplast] <=> Fumarate [cytosol] + Succinate [chloroplast]

110. Neutral amino acid transporter (thr-L), chloroplast
   Sodium [cytosol] + L-Threonine [cytosol] <=> Sodium [chloroplast] + L-Threonine [chloroplast]

111. Amino acid transporter (thr-L), chloroplast
   H+ [cytosol] + L-Threonine [cytosol] <=> H+ [chloroplast] + L-Threonine [chloroplast]

112. Tryptophan permease, chloroplast
   H+ [cytosol] + L-Tryptophan [cytosol] <=> H+ [chloroplast] + L-Tryptophan [chloroplast]

113. Thiosulfate porter, chloroplast, EC 3.6.3.25
   ATP [cytosol] + H2O [cytosol] + Thiosulfate [cytosol] <=> ADP [cytosol] + H+ [cytosol] + Phosphate [cytosol] + Thiosulfate [chloroplast]

114. Tyrosine permease, chloroplast
   H+ [cytosol] + L-Tyrosine [cytosol] <=> H+ [chloroplast] + L-Tyrosine [chloroplast]

115. UDP-glucose antiporter, chloroplast
   UDPglucose [cytosol] + UDP [chloroplast] <=> UDP [cytosol] + UDPglucose [chloroplast]

116. UDP transport via diffusion, chloroplast
   UDP [cytosol] <=> H+ [chloroplast] + UDP [chloroplast]

117. Amino acid transporter (val-L), chloroplast
   H+ [cytosol] + L-Valine [cytosol] <=> H+ [chloroplast] + L-Valine [chloroplast]

118. UDP-galactose:UMP antiporter, chloroplast
   UDPgalactose [cytosol] + UMP [chloroplast] <=> UMP [cytosol] + UDPgalactose [chloroplast]

119. UMP transport via diffusion, chloroplast
   UMP [cytosol] <=> H+ [chloroplast] + UMP [chloroplast]

Subsystem: Transport, chloroplast